Pathway: Biosynthesis of secondary metabolites - Streptomyces atratus (part 3 of 3)
KEGG pathway sata01110
Organism: Streptomyces atratus (Prokaryotes > Bacteria > Actinomycetota > Streptomyces)
Derived from the reference map by orthology, which does not show that the pathway is active here.
Only part of this genome's gene assignments is listed here.

[Further reactions]
* N-Acetyl-L-glutamate 5-semialdehyde <=> N-Acetyl-L-glutamate 5-phosphate. N-Acetyl-L-glutamate 5-semialdehyde + Orthophosphate + NADP+ <=> N-Acetyl-L-glutamate 5-phosphate + NADPH + H+ (R03443, EC 1.2.1.38). Catalysed by N-acetyl-gamma-glutamyl-phosphate reductase: C5746_08370.
* S-Adenosylmethioninamine + Putrescine <=> Spermidine. S-Adenosylmethioninamine + Putrescine <=> 5'-Methylthioadenosine + Spermidine (R01920, EC 2.5.1.16). Catalysed by spermidine synthase: C5746_19625.
* sn-Glycerol 3-phosphate <=> Glycerone phosphate. sn-Glycerol 3-phosphate + NAD+ <=> Glycerone phosphate + NADH + H+ (R00842, EC 1.1.1.94). Catalysed by glycerol-3-phosphate dehydrogenase (NAD(P)+): C5746_29660.
* sn-Glycerol 3-phosphate <=> Glycerone phosphate. sn-Glycerol 3-phosphate + NADP+ <=> Glycerone phosphate + NADPH + H+ (R00844, EC 1.1.1.94). Catalysed by glycerol-3-phosphate dehydrogenase (NAD(P)+): C5746_29660.
* sn-Glycerol 3-phosphate <=> Glycerone phosphate. sn-Glycerol 3-phosphate + FAD <=> Glycerone phosphate + FADH2 (R00848, EC 1.1.5.3). Catalysed by glycerol-3-phosphate dehydrogenase: C5746_08805, C5746_24325, C5746_25210, C5746_33265.
* D-Ribulose 5-phosphate <=> D-Xylulose 5-phosphate (R01529, EC 5.1.3.1). Catalysed by ribulose-phosphate 3-epimerase: rpe (C5746_07790).
* 2-Polyprenyl-6-methoxy-1,4-benzoquinone <=> 2-Polyprenyl-3-methyl-6-methoxy-1,4-benzoquinone. 2-Polyprenyl-6-methoxy-1,4-benzoquinone + S-Adenosyl-L-methionine <=> 2-Polyprenyl-3-methyl-6-methoxy-1,4-benzoquinone + S-Adenosyl-L-homocysteine (R08774). Catalysed by demethylmenaquinone methyltransferase / 2-methoxy-6-polyprenyl-1,4-benzoquinol methylase: C5746_24120.
* D-Fructose 6-phosphate <=> D-Fructose 1,6-bisphosphate. ATP + D-Fructose 6-phosphate <=> ADP + D-Fructose 1,6-bisphosphate (R00756, EC 2.7.1.11). Catalysed by ATP-dependent phosphofructokinase / diphosphate-dependent phosphofructokinase: C5746_06245, C5746_11615, C5746_28705.
* D-Fructose 1,6-bisphosphate <=> Glycerone phosphate + D-Glyceraldehyde 3-phosphate (R01068, EC 4.1.2.13). Catalysed by fructose-bisphosphate aldolase, class II: C5746_04750, C5746_19605, C5746_22850.
* D-Glyceraldehyde 3-phosphate <=> Glycerone phosphate (R01015, EC 5.3.1.1). Catalysed by triosephosphate isomerase (TIM): C5746_10570.
* D-Glyceraldehyde 3-phosphate <=> 3-Phospho-D-glyceroyl phosphate. D-Glyceraldehyde 3-phosphate + Orthophosphate + NAD+ <=> 3-Phospho-D-glyceroyl phosphate + NADH + H+ (R01061, EC 1.2.1.12). Catalysed by glyceraldehyde 3-phosphate dehydrogenase (phosphorylating): gap (C5746_01440), C5746_04140, gap (C5746_10580).
* D-Glyceraldehyde 3-phosphate + D-Fructose 6-phosphate <=> D-Erythrose 4-phosphate + D-Xylulose 5-phosphate. D-Fructose 6-phosphate + D-Glyceraldehyde 3-phosphate <=> D-Erythrose 4-phosphate + D-Xylulose 5-phosphate (R01067, EC 2.2.1.1). Catalysed by transketolase: C5746_05965, C5746_10515, C5746_36135, C5746_36140, C5746_37985.
* D-Glyceraldehyde 3-phosphate + Sedoheptulose 7-phosphate <=> D-Xylulose 5-phosphate + D-Ribose 5-phosphate. Sedoheptulose 7-phosphate + D-Glyceraldehyde 3-phosphate <=> D-Ribose 5-phosphate + D-Xylulose 5-phosphate (R01641, EC 2.2.1.1). Catalysed by transketolase: C5746_05965, C5746_10515, C5746_36135, C5746_36140, C5746_37985.
* D-Ribose 5-phosphate <=> 5-Phospho-alpha-D-ribose 1-diphosphate. ATP + D-Ribose 5-phosphate <=> AMP + 5-Phospho-alpha-D-ribose 1-diphosphate (R01049, EC 2.7.6.1). Catalysed by ribose-phosphate pyrophosphokinase: C5746_17100.
* D-Ribose 5-phosphate <=> D-Ribulose 5-phosphate (R01056, EC 5.3.1.6). Catalysed by ribose 5-phosphate isomerase B: C5746_14165.
* D-Glyceraldehyde 3-phosphate + Sedoheptulose 7-phosphate <=> D-Erythrose 4-phosphate + D-Fructose 6-phosphate. Sedoheptulose 7-phosphate + D-Glyceraldehyde 3-phosphate <=> D-Erythrose 4-phosphate + D-Fructose 6-phosphate (R08575, EC 2.2.1.2). Catalysed by transaldolase: tal (C5746_10520), tal (C5746_37990).
* D-Fructose 6-phosphate <=> D-Fructose 1,6-bisphosphate. D-Fructose 1,6-bisphosphate + H2O <=> D-Fructose 6-phosphate + Orthophosphate (R00762, EC 3.1.3.11). Catalysed by fructose-1,6-bisphosphatase II: glpX (C5746_26825).
* D-Fructose 6-phosphate <=> D-Fructose 1,6-bisphosphate. Diphosphate + D-Fructose 6-phosphate <=> Orthophosphate + D-Fructose 1,6-bisphosphate (R00764, EC 2.7.1.90). Catalysed by ATP-dependent phosphofructokinase / diphosphate-dependent phosphofructokinase: C5746_06245, C5746_11615, C5746_28705.
* NDP-2-amino-4-oxo-2,6-dideoxy-D-galactose <=> NDP-2-amino-2,6-dideoxy-D-galactose (R11433). Catalysed by NDP-hexose 4-ketoreductase: C5746_27410.
* 2-Oxoadipate <=> Glutaryl-CoA. 2-Oxoadipate + CoA + NAD+ <=> Glutaryl-CoA + CO2 + NADH + H+ (R01933, EC 1.2.1.-). Catalysed by dihydrolipoyl dehydrogenase: lpdA.
* Glutaryl-CoA <=> Crotonoyl-CoA. Glutaryl-CoA + Electron-transferring flavoprotein <=> Crotonoyl-CoA + Reduced electron-transferring flavoprotein + CO2 (R02488, EC 1.3.8.6). Catalysed by glutaryl-CoA dehydrogenase: C5746_09530, C5746_34665.
* Deacetylcephalosporin C <=> Cephalosporin C. Cephalosporin C + H2O <=> Deacetylcephalosporin C + Acetate (R03062, EC 3.1.1.41). Catalysed by cephalosporin-C deacetylase: C5746_03175, C5746_26995, C5746_37375, C5746_39215.
* 1-Deoxypentalenate <=> Pentalenate. 1-Deoxypentalenate + Reduced ferredoxin + Oxygen <=> Pentalenate + Oxidized ferredoxin + H2O (R10158, EC 1.14.15.11). Catalysed by pentalenic acid synthase: C5746_37845.
* Indole <=> L-Tryptophan. L-Serine + Indole <=> L-Tryptophan + H2O (R00674, EC 4.2.1.20). Catalysed by tryptophan synthase alpha chain: C5746_11160; tryptophan synthase beta chain: trpB; tryptophan synthase beta chain: C5746_38460.
* L-Arginine <=> L-Citrulline. L-Arginine + H2O <=> L-Citrulline + Ammonia (R00552, EC 3.5.3.6). Catalysed by arginine deiminase: C5746_31675.
* Agmatine <=> N-Carbamoylputrescine. Agmatine + H2O <=> N-Carbamoylputrescine + Ammonia (R01416, EC 3.5.3.12). Catalysed by agmatine deiminase: C5746_06420, C5746_29375.
* Propanoyl-CoA <=> (S)-Methylmalonyl-CoA. ATP + Propanoyl-CoA + HCO3- <=> ADP + Orthophosphate + (S)-Methylmalonyl-CoA (R01859, EC 6.4.1.3). Catalysed by acetyl-CoA/propionyl-CoA/long-chain acyl-CoA carboxylase, biotin carboxylase, biotin carboxyl carrier protein: C5746_25925; propionyl-CoA/long-chain acyl-CoA carboxylase carboxyl transferase subunit: C5746_25945; acyl-CoA carboxylase epsilon subunit: C5746_25940.
* Prephenate <=> 3-(4-Hydroxyphenyl)pyruvate. Prephenate + NAD+ <=> 3-(4-Hydroxyphenyl)pyruvate + CO2 + NADH + H+ (R01728, EC 1.3.1.12). Catalysed by prephenate dehydrogenase: C5746_00895, C5746_09590, C5746_42345.
* Demethylphosphinothricin <=> N-Acetyldemethylphosphinothricin. Demethylphosphinothricin + Acetyl-CoA <=> N-Acetyldemethylphosphinothricin + CoA (R08871, EC 2.3.1.183). Catalysed by phosphinothricin acetyltransferase: C5746_17635.
* N-Acetylphosphinothricin <=> L-Phosphinothricin. Acetyl-CoA + L-Phosphinothricin <=> CoA + N-Acetylphosphinothricin (R08938, EC 2.3.1.183). Catalysed by phosphinothricin acetyltransferase: C5746_17635.
* Isocitrate <=> Oxalosuccinate. Isocitrate + NADP+ <=> Oxalosuccinate + NADPH + H+ (R01899, EC 1.1.1.42). Catalysed by isocitrate dehydrogenase: C5746_03425.
* Oxalosuccinate <=> 2-Oxoglutarate. Oxalosuccinate <=> 2-Oxoglutarate + CO2 (R00268, EC 1.1.1.42). Catalysed by isocitrate dehydrogenase: C5746_03425.
* (S)-Malate <=> Fumarate. (S)-Malate <=> Fumarate + H2O (R01082, EC 4.2.1.2). Catalysed by fumarate hydratase, class I: C5746_26810; fumarate hydratase, class II: aspA (C5746_26785).
* D-Glucose 1-phosphate <=> alpha-D-Glucose 6-phosphate (R00959, EC 5.4.2.2). Catalysed by phosphoglucomutase: C5746_03740.
* alpha-D-Glucose 6-phosphate <=> beta-D-Glucose 6-phosphate (R02739, EC 5.3.1.9). Catalysed by glucose-6-phosphate isomerase: C5746_10555, C5746_38005.
* beta-D-Glucose 6-phosphate <=> D-Glucono-1,5-lactone 6-phosphate. beta-D-Glucose 6-phosphate + NADP+ <=> D-Glucono-1,5-lactone 6-phosphate + NADPH + H+ (R02736, EC 1.1.1.363, 1.1.1.49). Catalysed by glucose-6-phosphate 1-dehydrogenase: C5746_10525, C5746_37995.
* D-Glucono-1,5-lactone 6-phosphate <=> 6-Phospho-D-gluconate. D-Glucono-1,5-lactone 6-phosphate + H2O <=> 6-Phospho-D-gluconate (R02035, EC 3.1.1.31). Catalysed by 6-phosphogluconolactonase: pgl (C5746_10535); 6-phosphogluconolactonase: C5746_33440.
* 6-Phospho-D-gluconate <=> D-Ribulose 5-phosphate. 6-Phospho-D-gluconate + NADP+ <=> D-Ribulose 5-phosphate + CO2 + NADPH + H+ (R01528, EC 1.1.1.44). Catalysed by 6-phosphogluconate dehydrogenase: gnd (C5746_20775), C5746_36740, gnd (C5746_38010).
* 6-Phospho-D-gluconate <=> D-Ribulose 5-phosphate. 6-Phospho-D-gluconate + NAD+ <=> D-Ribulose 5-phosphate + CO2 + NADH + H+ (R10221, EC 1.1.1.343). Catalysed by 6-phosphogluconate dehydrogenase: gnd, C5746_36740.
* beta-D-Glucose 6-phosphate <=> D-Glucono-1,5-lactone 6-phosphate. beta-D-Glucose 6-phosphate + NAD+ <=> D-Glucono-1,5-lactone 6-phosphate + NADH + H+ (R10907, EC 1.1.1.363). Catalysed by glucose-6-phosphate 1-dehydrogenase: C5746_10525, C5746_37995.
* alpha-D-Glucose 6-phosphate <=> beta-D-Fructose 6-phosphate (R02740, EC 5.3.1.9). Catalysed by glucose-6-phosphate isomerase: C5746_10555, C5746_38005.
* alpha-D-Glucose 6-phosphate <=> D-Fructose 6-phosphate (R13199, EC 5.3.1.9). Catalysed by glucose-6-phosphate isomerase: C5746_10555, C5746_38005.
* D-Glucose 1-phosphate <=> D-Glucose 6-phosphate (R08639, EC 5.4.2.2). Catalysed by phosphoglucomutase: C5746_03740.
* D-Glucose 6-phosphate <=> D-Glucose. ATP + D-Glucose <=> ADP + D-Glucose 6-phosphate (R00299, EC 2.7.1.2). Catalysed by glucokinase: C5746_04740, C5746_05565, C5746_11655, C5746_22865, C5746_33710.
* D-Glucono-1,5-lactone <=> D-Gluconic acid. D-Glucono-1,5-lactone + H2O <=> D-Gluconic acid (R01519, EC 3.1.1.17). Catalysed by gluconolactonase: C5746_38055.
* D-Gluconic acid <=> 6-Phospho-D-gluconate. ATP + D-Gluconic acid <=> ADP + 6-Phospho-D-gluconate (R01737, EC 2.7.1.12). Catalysed by gluconokinase: C5746_08970.
* D-Glucose 6-phosphate <=> D-Fructose 6-phosphate (R00771, EC 5.3.1.9). Catalysed by glucose-6-phosphate isomerase: C5746_10555, C5746_38005.
* D-Glucose 6-phosphate <=> 1D-myo-Inositol 3-phosphate (R07324, EC 5.5.1.4). Catalysed by myo-inositol-1-phosphate synthase: C5746_20885, C5746_34795.
* 1D-myo-Inositol 3-phosphate <=> myo-Inositol. 1D-myo-Inositol 3-phosphate + H2O <=> myo-Inositol + Orthophosphate (R01187, EC 3.1.3.25). Catalysed by myo-inositol-1(or 4)-monophosphatase: C5746_31155, C5746_38765.
* myo-Inositol <=> 2,4,6/3,5-Pentahydroxycyclohexanone. myo-Inositol + NAD+ <=> 2,4,6/3,5-Pentahydroxycyclohexanone + NADH + H+ (R01183, EC 1.1.1.18). Catalysed by myo-inositol 2-dehydrogenase / D-chiro-inositol 1-dehydrogenase: C5746_33680.
* Starch <=> D-Glucose 1-phosphate. Starch + Orthophosphate <=> Amylose + D-Glucose 1-phosphate (R02111, EC 2.4.1.1). Catalysed by glycogen phosphorylase: C5746_28830; 4-alpha-glucanotransferase: malQ (C5746_14375).
* Starch <=> Maltose + Dextrin. Starch <=> Dextrin + Maltose (R02112, EC 3.2.1.1). Catalysed by alpha-amylase: C5746_12170; maltose alpha-D-glucosyltransferase / alpha-amylase: treS (C5746_28820).
* Maltodextrin <=> Maltose. Maltodextrin + H2O <=> Maltose (R11262, EC 3.2.1.1). Catalysed by alpha-amylase: C5746_12170; maltose alpha-D-glucosyltransferase / alpha-amylase: treS.
* O-Succinyl-L-homoserine <=> Succinate + L-Cystathionine. O-Succinyl-L-homoserine + L-Cysteine <=> L-Cystathionine + Succinate (R03260, EC 2.5.1.48). Catalysed by cystathionine gamma-synthase: C5746_26225.
* Succinate <=> Succinyl-CoA. ATP + Succinate + CoA <=> ADP + Orthophosphate + Succinyl-CoA (R00405, EC 6.2.1.5). Catalysed by succinyl-CoA synthetase alpha subunit: C5746_25375; succinyl-CoA synthetase beta subunit: C5746_25370.
* Succinate <=> Fumarate. Quinone + Succinate <=> Hydroquinone + Fumarate (R02164, EC 1.3.5.1). Catalysed by succinate dehydrogenase flavoprotein subunit: C5746_25545, C5746_36960; succinate dehydrogenase iron-sulfur subunit: C5746_25540, C5746_36965; succinate dehydrogenase cytochrome b subunit: sdhC (C5746_25555), C5746_36955; succinate dehydrogenase membrane anchor subunit: C5746_25550.
* L-Threonine <=> Glycine. L-Threonine <=> Glycine + Acetaldehyde (R00751, EC 4.1.2.48). Catalysed by threonine aldolase: C5746_05620.
* L-Threonine <=> 2-Oxobutanoate. L-Threonine <=> 2-Oxobutanoate + Ammonia (R00996, EC 4.3.1.19). Catalysed by threonine dehydratase: C5746_17430, C5746_26250.
* Penicillin <=> 6-Aminopenicillanate. Penicillin + H2O <=> Carboxylate + 6-Aminopenicillanate (R02170, EC 3.5.1.11). Catalysed by penicillin G amidase: C5746_01585, C5746_17530, C5746_18015.
* Penicillin <=> Penicilloic acid. Penicillin + H2O <=> Penicilloic acid (R06363, EC 3.5.2.6). Catalysed by beta-lactamase class A: C5746_04020, C5746_24150, C5746_37325, C5746_37765.
* Fe-coproporphyrin III <=> Coproporphyrin III. Fe-coproporphyrin III + 2 H+ <=> Coproporphyrin III + Fe2+ (R11329, EC 4.99.1.9). Catalysed by protoporphyrin/coproporphyrin ferrochelatase: C5746_31150.
* Aminofructose 6-phosphate <=> Iminoerythrose 4-phosphate. Aminofructose 6-phosphate + D-Ribose 5-phosphate <=> Iminoerythrose 4-phosphate + Sedoheptulose 7-phosphate (R06590, EC 2.2.1.1). Catalysed by transketolase: C5746_05965, C5746_10515, C5746_36135, C5746_36140, C5746_37985.
* AMP <=> ADP. ATP + AMP <=> 2 ADP (R00127, EC 2.7.4.3). Catalysed by adenylate kinase: C5746_24850.
* IMP <=> 1-(5'-Phosphoribosyl)-5-formamido-4-imidazolecarboxamide. IMP + H2O <=> 1-(5'-Phosphoribosyl)-5-formamido-4-imidazolecarboxamide (R01127, EC 3.5.4.10). Catalysed by phosphoribosylaminoimidazolecarboxamide formyltransferase / IMP cyclohydrolase: purH (C5746_25400).
* IMP <=> Xanthosine 5'-phosphate. IMP + NAD+ + H2O <=> Xanthosine 5'-phosphate + NADH + H+ (R01130, EC 1.1.1.205). Catalysed by IMP dehydrogenase: C5746_25190, C5746_25195.
* Xanthosine 5'-phosphate <=> Xanthine. Xanthosine 5'-phosphate + Diphosphate <=> Xanthine + 5-Phospho-alpha-D-ribose 1-diphosphate (R02142, EC 2.4.2.8). Catalysed by hypoxanthine phosphoribosyltransferase: hpt (C5746_18910).
* Xanthosine 5'-phosphate <=> Xanthosine. Xanthosine 5'-phosphate + H2O <=> Xanthosine + Orthophosphate (R02719, EC 3.1.3.5). Catalysed by 5'-nucleotidase: C5746_09030; 5'-nucleotidase: C5746_15355.
* Xanthosine <=> Xanthine. Xanthosine + Orthophosphate <=> Xanthine + alpha-D-Ribose 1-phosphate (R02297, EC 2.4.2.1). Catalysed by purine-nucleoside phosphorylase: C5746_25900.
* Sulfate <=> Adenylyl sulfate. ATP + Sulfate <=> Diphosphate + Adenylyl sulfate (R00529, EC 2.7.7.4). Catalysed by sulfate adenylyltransferase subunit 1: C5746_32870; sulfate adenylyltransferase subunit 2: C5746_32875.
* L-Asparagine <=> L-Aspartate. ATP + L-Aspartate + L-Glutamine + H2O <=> AMP + Diphosphate + L-Asparagine + L-Glutamate (R00578, EC 6.3.5.4). Catalysed by asparagine synthase (glutamine-hydrolysing): C5746_02270, asnB (C5746_34510).
* N-Acetylornithine <=> L-Ornithine. N-Acetylornithine + H2O <=> Acetate + L-Ornithine (R00669, EC 3.5.1.16). Catalysed by acetylornithine deacetylase: C5746_04420.
* Ethanol <=> Acetaldehyde. Ethanol + NAD+ <=> Acetaldehyde + NADH + H+ (R00754, EC 1.1.1.1). Catalysed by alcohol dehydrogenase: C5746_04345, C5746_28850; S-(hydroxymethyl)glutathione dehydrogenase / alcohol dehydrogenase: C5746_09160, C5746_12605; alcohol dehydrogenase, propanol-preferring: C5746_03600, C5746_34305, C5746_36655.
* 5-Phosphoribosylamine <=> 5-Phospho-alpha-D-ribose 1-diphosphate. 5-Phosphoribosylamine + Diphosphate + L-Glutamate <=> L-Glutamine + 5-Phospho-alpha-D-ribose 1-diphosphate + H2O (R01072, EC 2.4.2.14). Catalysed by amidophosphoribosyltransferase: C5746_21820.
* L-Leucine <=> 4-Methyl-2-oxopentanoate. L-Leucine + 2-Oxoglutarate <=> 4-Methyl-2-oxopentanoate + L-Glutamate (R01090, EC 2.6.1.42). Catalysed by branched-chain amino acid aminotransferase: C5746_01550, C5746_08175, C5746_29360.
* Butanoyl-CoA <=> Crotonoyl-CoA. Butanoyl-CoA + NAD+ <=> Crotonoyl-CoA + NADH + H+ (R01171, EC 1.3.1.44). Catalysed by enoyl-[acyl-carrier protein] reductase / trans-2-enoyl-CoA reductase (NAD+): C5746_41970.
* Butanoyl-CoA <=> Crotonoyl-CoA. Butanoyl-CoA + FAD <=> FADH2 + Crotonoyl-CoA (R01175, EC 1.3.3.6, 1.3.8.7). Catalysed by acyl-CoA oxidase: C5746_03685, C5746_15620; acyl-CoA dehydrogenase: C5746_01750, C5746_09085, C5746_31715.
* alpha-D-Glucose <=> beta-D-Glucose (R01602, EC 5.1.3.3). Catalysed by aldose 1-epimerase: C5746_13325, C5746_19615.
* beta-D-Glucose <=> beta-D-Glucose 6-phosphate. ATP + beta-D-Glucose <=> ADP + beta-D-Glucose 6-phosphate (R01600, EC 2.7.1.2). Catalysed by glucokinase: C5746_04740, C5746_05565, C5746_11655, C5746_22865, C5746_33710.
* beta-D-Glucose <=> beta-D-Glucose 6-phosphate. Polyphosphate + beta-D-Glucose <=> Polyphosphate + beta-D-Glucose 6-phosphate (R02187, EC 2.7.1.63). Catalysed by polyphosphate glucokinase: C5746_26865.
* Apo-[acyl-carrier protein] <=> Acyl-carrier protein. CoA + Apo-[acyl-carrier protein] <=> Adenosine 3',5'-bisphosphate + Acyl-carrier protein (R01625, EC 2.7.8.7). Catalysed by holo-[acyl-carrier protein] synthase: C5746_25000.
* alpha-D-Glucose <=> alpha-D-Glucose 6-phosphate. ATP + alpha-D-Glucose <=> ADP + alpha-D-Glucose 6-phosphate (R01786, EC 2.7.1.2). Catalysed by glucokinase: C5746_04740, C5746_05565, C5746_11655, C5746_22865, C5746_33710.
* (S)-3-Hydroxybutanoyl-CoA <=> Acetoacetyl-CoA. (S)-3-Hydroxybutanoyl-CoA + NAD+ <=> Acetoacetyl-CoA + NADH + H+ (R01975, EC 1.1.1.35). Catalysed by 3-hydroxyacyl-CoA dehydrogenase / enoyl-CoA hydratase / 3-hydroxybutyryl-CoA epimerase: C5746_35665.
* alpha-D-Glucose <=> alpha-D-Glucose 6-phosphate. Polyphosphate + alpha-D-Glucose <=> Polyphosphate + alpha-D-Glucose 6-phosphate (R02189, EC 2.7.1.63). Catalysed by polyphosphate glucokinase: C5746_26865.
* N-Acetylornithine <=> N-Acetyl-L-glutamate 5-semialdehyde. N-Acetylornithine + 2-Oxoglutarate <=> N-Acetyl-L-glutamate 5-semialdehyde + L-Glutamate (R02283, EC 2.6.1.11). Catalysed by acetylornithine/N-succinyldiaminopimelate aminotransferase: C5746_08355.
* Prunasin <=> Mandelonitrile. Prunasin + H2O <=> Mandelonitrile + D-Glucose (R02558, EC 3.2.1.21). Catalysed by beta-glucosidase: C5746_13330; beta-glucosidase: C5746_15130, C5746_26975, C5746_32730, C5746_39075.
* Long-chain alcohol <=> Wax ester. Long-chain acyl-CoA + Long-chain alcohol <=> CoA + Wax ester (R13459, EC 2.3.1.75). Catalysed by wax synthase / diacylglycerol O-acyltransferase: C5746_36850, C5746_38665, C5746_38670.
* Prunasin <=> Amygdalin. Prunasin + D-Glucose <=> Amygdalin + H2O (R02985, EC 3.2.1.21). Catalysed by beta-glucosidase: C5746_13330; beta-glucosidase: C5746_15130, C5746_26975, C5746_32730, C5746_39075.
* (S)-3-Hydroxybutanoyl-CoA <=> Crotonoyl-CoA. (S)-3-Hydroxybutanoyl-CoA <=> Crotonoyl-CoA + H2O (R03026, EC 4.2.1.17). Catalysed by enoyl-CoA hydratase: C5746_28900; 3-hydroxyacyl-CoA dehydrogenase / enoyl-CoA hydratase / 3-hydroxybutyryl-CoA epimerase: C5746_35665.
* (S)-2-Methylbutanoyl-CoA <=> 2-Methylbut-2-enoyl-CoA. (S)-2-Methylbutanoyl-CoA + Acceptor <=> 2-Methylbut-2-enoyl-CoA + Reduced acceptor (R03172, EC 1.3.8.5, 1.3.8.7). Catalysed by acyl-CoA dehydrogenase: C5746_01750, C5746_09085, C5746_31715; short-chain 2-methylacyl-CoA dehydrogenase: C5746_15035.
* Links (S)-2-Methylbutanoyl-CoA and CoA. (S)-2-Methylbutanoyl-CoA + Enzyme N6-(dihydrolipoyl)lysine <=> CoA + [Dihydrolipoyllysine-residue (2-methylpropanoyl)transferase] S-(2-methylbutanoyl)dihydrolipoyllysine (R03174, EC 2.3.1.168). Catalysed by 2-oxoisovalerate dehydrogenase E2 component (dihydrolipoyl transacylase): C5746_20415, C5746_20505.
* 5-Phosphoribosylamine <=> 5'-Phosphoribosylglycinamide. ATP + 5-Phosphoribosylamine + Glycine <=> ADP + Orthophosphate + 5'-Phosphoribosylglycinamide (R04144, EC 6.3.4.13). Catalysed by phosphoribosylamine---glycine ligase: C5746_21725.
* 5'-Phosphoribosylglycinamide <=> 5'-Phosphoribosyl-N-formylglycinamide. 10-Formyltetrahydrofolate + 5'-Phosphoribosylglycinamide <=> Tetrahydrofolate + 5'-Phosphoribosyl-N-formylglycinamide (R04325, EC 2.1.2.2). Catalysed by phosphoribosylglycinamide formyltransferase 1: C5746_25395.
* 5'-Phosphoribosyl-N-formylglycinamide <=> 2-(Formamido)-N1-(5'-phosphoribosyl)acetamidine. ATP + 5'-Phosphoribosyl-N-formylglycinamide + L-Glutamine + H2O <=> ADP + Orthophosphate + 2-(Formamido)-N1-(5'-phosphoribosyl)acetamidine + L-Glutamate (R04463, EC 6.3.5.3). Catalysed by phosphoribosylformylglycinamidine synthase subunit PurS: C5746_21785; phosphoribosylformylglycinamidine synthase subunit PurQ / glutaminase: C5746_21790; phosphoribosylformylglycinamidine synthase subunit PurL: C5746_21795.
* 2-(Formamido)-N1-(5'-phosphoribosyl)acetamidine <=> Aminoimidazole ribotide. ATP + 2-(Formamido)-N1-(5'-phosphoribosyl)acetamidine <=> ADP + Orthophosphate + Aminoimidazole ribotide (R04208, EC 6.3.3.1). Catalysed by phosphoribosylformylglycinamidine cyclo-ligase: C5746_21825.
* Aminoimidazole ribotide <=> 5-Carboxyamino-1-(5-phospho-D-ribosyl)imidazole. ATP + Aminoimidazole ribotide + HCO3- <=> ADP + Orthophosphate + 5-Carboxyamino-1-(5-phospho-D-ribosyl)imidazole (R07404, EC 6.3.4.18). Catalysed by 5-(carboxyamino)imidazole ribonucleotide synthase: C5746_16690.
* 5-Carboxyamino-1-(5-phospho-D-ribosyl)imidazole <=> 1-(5-Phospho-D-ribosyl)-5-amino-4-imidazolecarboxylate (R07405, EC 5.4.99.18). Catalysed by 5-(carboxyamino)imidazole ribonucleotide mutase: purE (C5746_16685).
* 1-(5-Phospho-D-ribosyl)-5-amino-4-imidazolecarboxylate <=> 1-(5'-Phosphoribosyl)-5-amino-4-(N-succinocarboxamide)-imidazole. ATP + 1-(5-Phospho-D-ribosyl)-5-amino-4-imidazolecarboxylate + L-Aspartate <=> ADP + Orthophosphate + 1-(5'-Phosphoribosyl)-5-amino-4-(N-succinocarboxamide)-imidazole (R04591, EC 6.3.2.6). Catalysed by phosphoribosylaminoimidazole-succinocarboxamide synthase: C5746_21740.
* 1-(5'-Phosphoribosyl)-5-amino-4-(N-succinocarboxamide)-imidazole <=> 1-(5'-Phosphoribosyl)-5-amino-4-imidazolecarboxamide. 1-(5'-Phosphoribosyl)-5-amino-4-(N-succinocarboxamide)-imidazole <=> Fumarate + 1-(5'-Phosphoribosyl)-5-amino-4-imidazolecarboxamide (R04559, EC 4.3.2.2). Catalysed by adenylosuccinate lyase: C5746_06755.
* 1-(5'-Phosphoribosyl)-5-amino-4-imidazolecarboxamide <=> 1-(5'-Phosphoribosyl)-5-formamido-4-imidazolecarboxamide. 10-Formyltetrahydrofolate + 1-(5'-Phosphoribosyl)-5-amino-4-imidazolecarboxamide <=> Tetrahydrofolate + 1-(5'-Phosphoribosyl)-5-formamido-4-imidazolecarboxamide (R04560, EC 2.1.2.3). Catalysed by phosphoribosylaminoimidazolecarboxamide formyltransferase / IMP cyclohydrolase: purH.
* (2S,3S)-3-Hydroxy-2-methylbutanoyl-CoA <=> 2-Methylacetoacetyl-CoA. (2S,3S)-3-Hydroxy-2-methylbutanoyl-CoA + NAD+ <=> 2-Methylacetoacetyl-CoA + NADH + H+ (R04203, EC 1.1.1.35). Catalysed by 3-hydroxyacyl-CoA dehydrogenase / enoyl-CoA hydratase / 3-hydroxybutyryl-CoA epimerase: C5746_35665.
* (2S,3S)-3-Hydroxy-2-methylbutanoyl-CoA <=> 2-Methylbut-2-enoyl-CoA. (2S,3S)-3-Hydroxy-2-methylbutanoyl-CoA <=> 2-Methylbut-2-enoyl-CoA + H2O (R04204, EC 4.2.1.17). Catalysed by enoyl-CoA hydratase: C5746_28900; 3-hydroxyacyl-CoA dehydrogenase / enoyl-CoA hydratase / 3-hydroxybutyryl-CoA epimerase: C5746_35665.
* 2-Octaprenyl-6-methoxy-1,4-benzoquinone <=> 2-Octaprenyl-3-methyl-6-methoxy-1,4-benzoquinone. 2-Octaprenyl-6-methoxy-1,4-benzoquinone + S-Adenosyl-L-methionine <=> 2-Octaprenyl-3-methyl-6-methoxy-1,4-benzoquinone + S-Adenosyl-L-homocysteine (R04990). Catalysed by demethylmenaquinone methyltransferase / 2-methoxy-6-polyprenyl-1,4-benzoquinol methylase: C5746_24120.
* 3,5-Dihydroxy-phenylglycine <=> 3,5-Dihydroxyphenylglyoxylate. 3,5-Dihydroxy-phenylglycine + 2-Oxoglutarate <=> 3,5-Dihydroxyphenylglyoxylate + L-Glutamate (R06634, EC 2.6.1.103). Catalysed by (S)-3,5-dihydroxyphenylglycine transaminase: C5746_00985, C5746_42250.
* Diplopterol <=> Squalene. Squalene + H2O <=> Diplopterol (R07323, EC 4.2.1.129). Catalysed by squalene-hopene/tetraprenyl-beta-curcumene cyclase: shc (C5746_35860).
* Butanoyl-CoA <=> Crotonoyl-CoA. Butanoyl-CoA + NADP+ <=> Crotonoyl-CoA + NADPH + H+ (R09738, EC 1.3.1.86). Catalysed by crotonyl-CoA reductase: ccrA (C5746_34340).
* dTDP-6-deoxy-beta-L-talose <=> dTDP-L-rhamnose (R10279, EC 5.1.3.25). Catalysed by dTDP-L-rhamnose 4-epimerase: C5746_19330.
* Very-long-chain acyl-CoA <=> Very-long-chain alpha-carboxyacyl-CoA. ATP + Very-long-chain acyl-CoA + HCO3- <=> ADP + Orthophosphate + Very-long-chain alpha-carboxyacyl-CoA (R13256, EC 6.4.1.-). Catalysed by acetyl-CoA/propionyl-CoA/long-chain acyl-CoA carboxylase, biotin carboxylase, biotin carboxyl carrier protein: C5746_25925; propionyl-CoA/long-chain acyl-CoA carboxylase carboxyl transferase subunit: C5746_25945; acyl-CoA carboxylase epsilon subunit: C5746_25940.
* Links Very-long-chain acyl-[acyl-carrier protein] and Very-long-chain trans-2-enoyl-[acyl-carrier protein]. Very-long-chain acyl-[acyl-carrier protein] + NAD+ <=> Very-long-chain trans-2-enoyl-[acyl-carrier protein] + NADH + H+ (R13265, EC 1.3.1.118). Catalysed by meromycolic acid enoyl-[acyl-carrier protein] reductase: C5746_09885.
* Trehalose monomycolate <=> Trehalose dimycolate + alpha,alpha-Trehalose. 2 Trehalose monomycolate <=> alpha,alpha-Trehalose + Trehalose dimycolate (R13277, EC 2.3.1.122). Catalysed by diacylglycerol O-acyltransferase / trehalose O-mycolyltransferase / mycolyltransferase Ag85: C5746_02000.
* UDP-glucose <=> D-Glucose 1-phosphate. UTP + D-Glucose 1-phosphate <=> Diphosphate + UDP-glucose (R00289, EC 2.7.7.9). Catalysed by UTP--glucose-1-phosphate uridylyltransferase: galU (C5746_17520).
* D-Fructose <=> D-Fructose 6-phosphate. ATP + D-Fructose <=> ADP + D-Fructose 6-phosphate (R00760, EC 2.7.1.4). Catalysed by fructokinase: C5746_03700.
* Sucrose <=> D-Fructose. Sucrose + H2O <=> D-Fructose + D-Glucose (R00801, EC 3.2.1.20). Catalysed by alpha-glucosidase: C5746_07375, C5746_12180, C5746_29325.
* UDP-glucose <=> alpha,alpha'-Trehalose 6-phosphate. UDP-glucose + alpha-D-Glucose 6-phosphate <=> UDP + alpha,alpha'-Trehalose 6-phosphate (R02737, EC 2.4.1.15). Catalysed by trehalose 6-phosphate synthase: C5746_22910.
* alpha,alpha'-Trehalose 6-phosphate <=> alpha,alpha-Trehalose. alpha,alpha'-Trehalose 6-phosphate + H2O <=> alpha,alpha-Trehalose + Orthophosphate (R02778, EC 3.1.3.12). Catalysed by trehalose 6-phosphate phosphatase: otsB (C5746_22890).
* (S)-3-Methyl-2-oxopentanoic acid + Enzyme N6-(lipoyl)lysine <=> [Dihydrolipoyllysine-residue (2-methylpropanoyl)transferase] S-(2-methylbutanoyl)dihydrolipoyllysine + CO2 (R04225, EC 1.2.4.4). Catalysed by 2-oxoisovalerate dehydrogenase E1 component subunit alpha: pdhA (C5746_20425), pdhA (C5746_20515); 2-oxoisovalerate dehydrogenase E1 component subunit beta: C5746_20420, C5746_20510.
* Prephytoene diphosphate <=> all-trans-Phytoene + Diphosphate (R07270, EC 2.5.1.32). Catalysed by 15-cis-phytoene synthase: hpnD.
* Enzyme N6-(dihydrolipoyl)lysine + NAD+ <=> Enzyme N6-(lipoyl)lysine + NADH + H+ (R07618, EC 1.8.1.4). Catalysed by dihydrolipoyl dehydrogenase: lpdA.
* Long-chain acyl-[acyl-carrier protein] + NAD+ <=> Long-chain trans-2-enoyl-[acyl-carrier protein] + NADH + H+ (R13261, EC 1.3.1.118). Catalysed by meromycolic acid enoyl-[acyl-carrier protein] reductase: C5746_09885.

[Other genes on the map]
* C5746_05230: nitric oxide synthase oxygenase [K00491; EC 1.14.14.47]
* C5746_05300: pyruvate, phosphate dikinase [K01006; EC 2.7.9.1]
* C5746_13565: pyruvate, phosphate dikinase [K01006; EC 2.7.9.1]
* C5746_01660: L-lysine 6-monooxygenase [K10531; EC 1.14.13.195, 1.14.13.196]

[Modules complete in this genome]
* Valine/isoleucine biosynthesis, pyruvate => valine / 2-oxobutanoate => isoleucine (M00019)
* Riboflavin biosynthesis, plants and bacteria, GTP => riboflavin/FMN/FAD (M00125)
* C10-C20 isoprenoid biosynthesis, bacteria (M00364)
* C10-C20 isoprenoid biosynthesis, archaea (M00365)
* Histidine biosynthesis, PRPP => histidine (M00026)
* Threonine biosynthesis, aspartate => homoserine => threonine (M00018)
* Heme biosynthesis, plants and bacteria, glutamate => heme (M00121)
* C5 isoprenoid biosynthesis, non-mevalonate pathway (M00096)
* Leucine biosynthesis, 2-oxoisovalerate => 2-oxoisocaproate (M00432)
* Siroheme biosynthesis, glutamyl-tRNA => siroheme (M00846)
* dTDP-L-Rha biosynthesis, Glc-1P => dTDP-L-Rha (M00793)
* Ornithine-ammonia cycle (M00978)
